AGORA2 Staphylococcus aureus subsp aureus TCH60: Glycerophospholipid metabolism (part 1 of 2)
Organism: Staphylococcus aureus subsp aureus TCH60
160 reactions and 20 genes.

1. 14-methyl-hexa-decanoyl-ACP[acyl-carrier-protein] transferase (AIHPDCOATA), EC 2.3.1.180
   14-methyl-hexa-decanoyl-ACP + CoA <-> acyl carrier protein + fa12coa,Anteiso-C17:0 CoA Anteisoheptadecanoyl-CoA  (cytosol)
   Genes: HMPREF0772_RS10625

2. 2-methylbutanoyl-CoA[acyl-carrier-protein] transferase (2MBCOATA), EC 2.3.1.180
   2-methylbutanoyl-CoA(4-) + acyl carrier protein <-> 2-methylbutanoyl-ACP,2-methylbutyryl-ACP + CoA  (cytosol)
   Genes: HMPREF0772_RS10625

3. 12-methyl-tetra-decanoyl-ACP[acyl-carrier-protein] transferase (AIPDCOATA), EC 2.3.1.180
   12-methyl-tetra-decanoyl-ACP + CoA <-> acyl carrier protein + fa4coa,Anteiso-C15:0 CoA Anteisopentadecanoyl-CoA  (cytosol)
   Genes: HMPREF0772_RS10625

4. 2-methylpropionyl-CoA[acyl-carrier-protein] transferase (IBCOATA), EC 2.3.1.180
   acyl carrier protein + isobutyryl-CoA(4-) <-> 2-methylpropionyl-ACP,isobutyryl-ACP + CoA  (cytosol)
   Genes: HMPREF0772_RS10625

5. 14-methyl-pentadecanoyl-ACP[acyl-carrier-protein] transferase (IHDCOATA), EC 2.3.1.180
   14-methyl-pentadecanoyl-ACP + CoA <-> acyl carrier protein + fa6coa,Iso-C16:0 CoA Isohexadecanoyl-CoA  (cytosol)
   Genes: HMPREF0772_RS10625

6. 15-methyl-hexa-decanoyl-ACP[acyl-carrier-protein] transferase (IHPDCOATA), EC 2.3.1.180
   15-methyl-hexa-decanoyl-ACP + CoA <-> acyl carrier protein + fa11coa, Iso-C17:0 CoA Isoheptadecanoyl-CoA  (cytosol)
   Genes: HMPREF0772_RS10625

7. 13-methyl-tetra-decanoyl-ACP[acyl-carrier-protein] transferase (IPDCOATA), EC 2.3.1.180
   13-methyl-tetra-decanoyl-ACP + CoA <-> acyl carrier protein + fa3coa,Iso-C15:0 CoA Isopentadecanoyl-CoA  (cytosol)
   Genes: HMPREF0772_RS10625

8. 12-methyl-tridecanoyl-ACP[acyl-carrier-protein] transferase (ITDCOATA), EC 2.3.1.180
   12-methyl-tridecanoyl-ACP + CoA <-> acyl carrier protein + fa1coa,Iso-C14:0 CoA Isotetradecanoyl-CoA  (cytosol)
   Genes: HMPREF0772_RS10625

9. 3-methylbutanoyl-CoA[acyl-carrier-protein] transferase (IVCOATA), EC 2.3.1.180
   acyl carrier protein + Isovaleryl-CoA <-> 3-methylbutanoyl-ACP,isovaleryl-ACP + CoA  (cytosol)
   Genes: HMPREF0772_RS10625

10. hexadecanoyl-ACP[acyl-carrier-protein] transferase (PMTCOATA), EC 2.3.1.180
   CoA + Palmitoyl-ACP (n-C16:0ACP) <-> acyl carrier protein + Palmitoyl-CoA (n-C16:0CoA)  (cytosol)
   Genes: HMPREF0772_RS10625

11. stearyl-ACP[acyl-carrier-protein] transferase (STCOATA), EC 2.3.1.180
   CoA + Octadecanoyl-ACP (n-C18:0ACP) <-> acyl carrier protein + Stearoyl-CoA (n-C18:0CoA)  (cytosol)
   Genes: HMPREF0772_RS10625

12. tetradecanoyl-ACP[acyl-carrier-protein] transferase (TDCOATA), EC 2.3.1.180
   CoA + Myristoyl-ACP (n-C14:0ACP) <-> acyl carrier protein + Tetradecanoyl-CoA (n-C14:0CoA)  (cytosol)
   Genes: HMPREF0772_RS10625

13. myristoyl-1-acylglycerol-3-phosphate O-acyltransferase (ACOAAGPAT140), EC 2.3.1.51
   1-tetradecanoyl-sn-glycerol 3-phosphate + Tetradecanoyl-CoA (n-C14:0CoA) -> CoA + 1,2-ditetradecanoyl-sn-glycerol 3-phosphate  (cytosol)
   Genes: HMPREF0772_RS07655

14. CDP-diacylglycerol synthetase (n-C14:0) (DASYN140), EC 2.7.7.41
   CTP + H+ + 1,2-ditetradecanoyl-sn-glycerol 3-phosphate -> CDP-1,2-ditetradecanoylglycerol + Diphosphate  (cytosol)
   Genes: HMPREF0772_RS10450

15. Phosphatidylglycerol synthase (n-C14:0) (PGSA140), EC 2.7.8.5
   CDP-1,2-ditetradecanoylglycerol + Glycerol 3-phosphate -> CMP + H+ + Phosphatidylglycerophosphate (ditetradecanoyl, n-C14:0)  (cytosol)
   Genes: HMPREF0772_RS10340

16. stearoyl-1-acylglycerol-3-phosphate O-acyltransferase (ACOAAGPAT180), EC 2.3.1.51
   1-octadecanoyl-sn-glycerol 3-phosphate + Stearoyl-CoA (n-C18:0CoA) -> CoA + 1,2-dioctadecanoyl-sn-glycerol 3-phosphate  (cytosol)
   Genes: HMPREF0772_RS07655

17. CDP-diacylglycerol synthetase (n-C18:0) (DASYN180), EC 2.7.7.41
   CTP + H+ + 1,2-dioctadecanoyl-sn-glycerol 3-phosphate -> CDP-1,2-dioctadecanoylglycerol + Diphosphate  (cytosol)
   Genes: HMPREF0772_RS10450

18. Phosphatidylglycerol synthase (n-C18:0) (PGSA180), EC 2.7.8.5
   CDP-1,2-dioctadecanoylglycerol + Glycerol 3-phosphate -> CMP + H+ + Phosphatidylglycerophosphate (dioctadecanoyl, n-C18:0)  (cytosol)
   Genes: HMPREF0772_RS10340

19. phosphatidylglycerol phosphate phosphatase (n-C18:0) (PGPP180), EC 3.1.3.27
   H2O + Phosphatidylglycerophosphate (dioctadecanoyl, n-C18:0) -> Phosphatidylglycerol (dioctadecanoyl, n-C18:0) + phosphate  (cytosol)

20. stearoyl-cardiolipin synthase (CLPNS180), EC 2.7.8.-
   2 Phosphatidylglycerol (dioctadecanoyl, n-C18:0) <-> cardiolipin (tetraoctadecanoyl, n-C18:0) + Glycerol  (cytosol)
   Genes: HMPREF0772_RS05810

21. myristoyl-cardiolipin synthase (CLPNS140), EC 2.7.8.-
   2 Phosphatidylglycerol (ditetradecanoyl, n-C14:0) <-> cardiolipin (tetratetradecanoyl, n-C14:0) + Glycerol  (cytosol)
   Genes: HMPREF0772_RS05810

22. palmitoyl-cardiolipin synthase (CLPNS160), EC 2.7.8.-
   2 Phosphatidylglycerol (dihexadecanoyl, n-C16:0) <-> cardiolipin (tetrahexadecanoyl, n-C16:0) + Glycerol  (cytosol)
   Genes: HMPREF0772_RS05810

23. anteisopentadecanoyl-cardiolipin synthase (CLPNSAI15), EC 2.7.8.-
   2 Phosphatidylglycerol (12-methyl-tetradecanoyl, anteiso-C15) <-> cardiolipin (12-methyl-tetradecanoyl, anteiso-C15) + Glycerol  (cytosol)
   Genes: HMPREF0772_RS05810

24. anteisoheptadecanoyl-cardiolipin synthase (CLPNSAI17), EC 2.7.8.-
   2 Phosphatidylglycerol (14-methyl-hexadecanoyl, anteiso-C17) <-> cardiolipin (14-methyl-hexadecanoyl, anteiso-C17) + Glycerol  (cytosol)
   Genes: HMPREF0772_RS05810

25. isotetradecanoyl-cardiolipin synthase (CLPNSI14), EC 2.7.8.-
   2 Phosphatidylglycerol (12-methyltridecanoyl, iso-C14) <-> cardiolipin (12-methyl-tridecanoyl, iso-C14) + Glycerol  (cytosol)
   Genes: HMPREF0772_RS05810

26. isopentadecanoyl-cardiolipin synthase (CLPNSI15), EC 2.7.8.-
   2 Phosphatidylglycerol (13-methyltetradecanoyl, iso-C15) <-> cardiolipin (13-methyl-tetradecanoyl, iso-C15) + Glycerol  (cytosol)
   Genes: HMPREF0772_RS05810

27. isohexadecanoyl-cardiolipin synthase (CLPNSI16), EC 2.7.8.-
   2 Phosphatidylglycerol (14-methylpentadecanoyl, iso-C16) <-> cardiolipin (14-methyl-pentadecanoyl, iso-C16) + Glycerol  (cytosol)
   Genes: HMPREF0772_RS05810

28. isoheptadecanoyl-cardiolipin synthase (CLPNSI17), EC 2.7.8.-
   2 Phosphatidylglycerol (15-methyl-hexadecanoyl, iso-C17) <-> cardiolipin (15-methyl-hexadecanoyl, iso-C17) + Glycerol  (cytosol)
   Genes: HMPREF0772_RS05810

29. Glycerol Kinase (GLYK), EC 2.7.1.30
   ATP + Glycerol -> ADP + Glycerol 3-phosphate + H+  (cytosol)
   Genes: HMPREF0772_RS10260

30. glycerol-3-phosphate acyltransferase (C12:0) (G3PAT120), EC 2.3.1.15
   Dodecanoyl-ACP (n-C12:0ACP) + Glycerol 3-phosphate -> 1-acyl-sn-glycerol 3-phosphate(2-) + acyl carrier protein  (cytosol)
   Genes: HMPREF0772_RS09900 and HMPREF0772_RS10630

31. 1-tetradecanoyl-sn-glycerol 3-phosphate O-acyltransferase (n-C12:0) (AGPAT120), EC 2.3.1.51
   1-acyl-sn-glycerol 3-phosphate(2-) + Dodecanoyl-ACP (n-C12:0ACP) -> acyl carrier protein + 1,2-didodecanoyl-sn-glycerol 3-phosphate  (cytosol)
   Genes: HMPREF0772_RS07655

32. CDP-diacylglycerol synthetase (n-C12:0) (DASYN120), EC 2.7.7.41
   CTP + H+ + 1,2-didodecanoyl-sn-glycerol 3-phosphate -> CDP-1,2-didodecanoylglycerol + Diphosphate  (cytosol)
   Genes: HMPREF0772_RS10450

33. Phosphatidylglycerol synthase (n-C12:0) (PGSA120), EC 2.7.8.5
   CDP-1,2-didodecanoylglycerol + Glycerol 3-phosphate -> CMP + H+ + Phosphatidylglycerophosphate (didodecanoyl, n-C12:0)  (cytosol)
   Genes: HMPREF0772_RS10340

34. Lysophospholipase L1 (2-acylglycerophosphotidate, n-C12:0) (LPLIPAL1A120), EC 3.1.1.5
   1-acyl-sn-glycerol 3-phosphate(2-) + H2O -> laurate + Glycerol 3-phosphate + H+  (cytosol)
   Genes: HMPREF0772_RS07455

35. glycerol-3-phosphate acyltransferase (C14:0) (G3PAT140), EC 2.3.1.15
   Glycerol 3-phosphate + Myristoyl-ACP (n-C14:0ACP) -> 1-tetradecanoyl-sn-glycerol 3-phosphate + acyl carrier protein  (cytosol)
   Genes: HMPREF0772_RS10630 and HMPREF0772_RS09900

36. 1-tetradecanoyl-sn-glycerol 3-phosphate O-acyltransferase (n-C14:0) (AGPAT140), EC 2.3.1.51
   1-tetradecanoyl-sn-glycerol 3-phosphate + Myristoyl-ACP (n-C14:0ACP) -> acyl carrier protein + 1,2-ditetradecanoyl-sn-glycerol 3-phosphate  (cytosol)
   Genes: HMPREF0772_RS07655

37. Lysophospholipase L1 (2-acylglycerophosphotidate, n-C14:0) (LPLIPAL1A140), EC 3.1.1.5
   1-tetradecanoyl-sn-glycerol 3-phosphate + H2O -> Glycerol 3-phosphate + H+ + tetradecanoate (n-C14:0)  (cytosol)
   Genes: HMPREF0772_RS07455

38. glycerol-3-phosphate acyltransferase (C14:1) (G3PAT141), EC 2.3.1.15
   Glycerol 3-phosphate + cis-tetradec-7-enoyl-[acyl-carrier protein] (n-C14:1) -> 1-tetradec-7-enoyl-sn-glycerol 3-phosphate + acyl carrier protein  (cytosol)
   Genes: HMPREF0772_RS10630 and HMPREF0772_RS09900

39. 1-tetradec-7-enoyl-sn-glycerol 3-phosphate O-acyltransferase (n-C14:1) (AGPAT141), EC 2.3.1.51
   1-tetradec-7-enoyl-sn-glycerol 3-phosphate + cis-tetradec-7-enoyl-[acyl-carrier protein] (n-C14:1) -> acyl carrier protein + 1,2-ditetradec-7-enoyl-sn-glycerol 3-phosphate  (cytosol)
   Genes: HMPREF0772_RS07655

40. CDP-diacylglycerol synthetase (n-C14:1) (DASYN141), EC 2.7.7.41
   CTP + H+ + 1,2-ditetradec-7-enoyl-sn-glycerol 3-phosphate -> CDP-1,2-ditetradec-7-enoylglycerol + Diphosphate  (cytosol)
   Genes: HMPREF0772_RS10450

41. Phosphatidylglycerol synthase (n-C14:1) (PGSA141), EC 2.7.8.5
   CDP-1,2-ditetradec-7-enoylglycerol + Glycerol 3-phosphate -> CMP + H+ + Phosphatidylglycerophosphate (ditetradec-7-enoyl, n-C14:1)  (cytosol)
   Genes: HMPREF0772_RS10340

42. Lysophospholipase L1 (2-acylglycerophosphotidate, n-C14:1) (LPLIPAL1A141), EC 3.1.1.5
   1-tetradec-7-enoyl-sn-glycerol 3-phosphate + H2O -> Glycerol 3-phosphate + H+ + tetradecenoate (n-C14:1)  (cytosol)
   Genes: HMPREF0772_RS07455

43. glycerol-3-phosphate acyltransferase (C16:0) (G3PAT160), EC 2.3.1.15
   Glycerol 3-phosphate + Palmitoyl-ACP (n-C16:0ACP) -> 1-hexadecanoyl-sn-glycerol 3-phosphate + acyl carrier protein  (cytosol)
   Genes: HMPREF0772_RS09900 and HMPREF0772_RS10630

44. palmitoyl-1-acylglycerol-3-phosphate O-acyltransferase (ACOAAGPAT160), EC 2.3.1.51
   1-hexadecanoyl-sn-glycerol 3-phosphate + Palmitoyl-CoA (n-C16:0CoA) -> CoA + 1,2-dihexadecanoyl-sn-glycerol 3-phosphate  (cytosol)
   Genes: HMPREF0772_RS07655

45. CDP-diacylglycerol synthetase (n-C16:0) (DASYN160), EC 2.7.7.41
   CTP + H+ + 1,2-dihexadecanoyl-sn-glycerol 3-phosphate -> CDP-1,2-dihexadecanoylglycerol + Diphosphate  (cytosol)
   Genes: HMPREF0772_RS10450

46. Phosphatidylglycerol synthase (n-C16:0) (PGSA160), EC 2.7.8.5
   CDP-1,2-dihexadecanoylglycerol + Glycerol 3-phosphate -> CMP + H+ + Phosphatidylglycerophosphate (dihexadecanoyl, n-C16:0)  (cytosol)
   Genes: HMPREF0772_RS10340

47. 1-hexadecanoyl-sn-glycerol 3-phosphate O-acyltransferase (n-C16:0) (AGPAT160), EC 2.3.1.51
   1-hexadecanoyl-sn-glycerol 3-phosphate + Palmitoyl-ACP (n-C16:0ACP) -> acyl carrier protein + 1,2-dihexadecanoyl-sn-glycerol 3-phosphate  (cytosol)
   Genes: HMPREF0772_RS07655

48. Lysophospholipase L1 (2-acylglycerophosphotidate, n-C16:0) (LPLIPAL1A160), EC 3.1.1.5
   1-hexadecanoyl-sn-glycerol 3-phosphate + H2O -> Glycerol 3-phosphate + H+ + Hexadecanoate (n-C16:0)  (cytosol)
   Genes: HMPREF0772_RS07455

49. glycerol-3-phosphate acyltransferase (C16:1) (G3PAT161), EC 2.3.1.15
   Glycerol 3-phosphate + cis-hexadec-9-enoyl-[acyl-carrier protein] (n-C16:1) -> 1-hexadec-9-enoyl-sn-glycerol 3-phosphate + acyl carrier protein  (cytosol)
   Genes: HMPREF0772_RS09900 and HMPREF0772_RS10630

50. 1-hexadec-7-enoyl-sn-glycerol 3-phosphate O-acyltransferase (n-C16:1) (AGPAT161), EC 2.3.1.51
   1-hexadec-9-enoyl-sn-glycerol 3-phosphate + cis-hexadec-9-enoyl-[acyl-carrier protein] (n-C16:1) -> acyl carrier protein + 1,2-dihexadec-9-enoyl-sn-glycerol 3-phosphate  (cytosol)
   Genes: HMPREF0772_RS07655

51. CDP-diacylglycerol synthetase (n-C16:1) (DASYN161), EC 2.7.7.41
   CTP + H+ + 1,2-dihexadec-9-enoyl-sn-glycerol 3-phosphate -> CDP-1,2-dihexadec-9-enoylglycerol + Diphosphate  (cytosol)
   Genes: HMPREF0772_RS10450

52. Phosphatidylglycerol synthase (n-C16:1) (PGSA161), EC 2.7.8.5
   CDP-1,2-dihexadec-9-enoylglycerol + Glycerol 3-phosphate -> CMP + H+ + Phosphatidylglycerophosphate (dihexadec-9-enoyl, n-C16:1)  (cytosol)
   Genes: HMPREF0772_RS10340

53. Lysophospholipase L1 (2-acylglycerophosphotidate, n-C16:1) (LPLIPAL1A161), EC 3.1.1.5
   1-hexadec-9-enoyl-sn-glycerol 3-phosphate + H2O -> Glycerol 3-phosphate + H+ + Hexadecenoate (n-C16:1)  (cytosol)
   Genes: HMPREF0772_RS07455

54. glycerol-3-phosphate acyltransferase (C18:0) (G3PAT180), EC 2.3.1.15
   Glycerol 3-phosphate + Octadecanoyl-ACP (n-C18:0ACP) -> 1-octadecanoyl-sn-glycerol 3-phosphate + acyl carrier protein  (cytosol)
   Genes: HMPREF0772_RS09900 and HMPREF0772_RS10630

55. 1-octadecanoyl-sn-glycerol 3-phosphate O-acyltransferase (n-C18:0) (AGPAT180), EC 2.3.1.51
   1-octadecanoyl-sn-glycerol 3-phosphate + Octadecanoyl-ACP (n-C18:0ACP) -> acyl carrier protein + 1,2-dioctadecanoyl-sn-glycerol 3-phosphate  (cytosol)
   Genes: HMPREF0772_RS07655

56. Phosphatidate phosphatase (n-C18:0) (PAPA180), EC 3.1.3.4
   H2O + 1,2-dioctadecanoyl-sn-glycerol 3-phosphate -> 1,2-Diacyl-sn-glycerol (dioctadecanoyl, n-C18:0) + phosphate  (cytosol)

57. diacylglycerol kinase (n-C18:0) (DAGK180), EC 2.7.1.107
   1,2-Diacyl-sn-glycerol (dioctadecanoyl, n-C18:0) + ATP -> ADP + H+ + 1,2-dioctadecanoyl-sn-glycerol 3-phosphate  (cytosol)
   Genes: HMPREF0772_RS08440

58. Lysophospholipase L1 (2-acylglycerophosphotidate, n-C18:0) (LPLIPAL1A180), EC 3.1.1.5
   1-octadecanoyl-sn-glycerol 3-phosphate + H2O -> Glycerol 3-phosphate + H+ + octadecanoate (n-C18:0)  (cytosol)
   Genes: HMPREF0772_RS07455

59. glycerol-3-phosphate acyltransferase (C18:1) (G3PAT181), EC 2.3.1.15
   Glycerol 3-phosphate + cis-octadec-11-enoyl-[acyl-carrier protein] (n-C18:1) -> 1-octadec-11-enoyl-sn-glycerol 3-phosphate + acyl carrier protein  (cytosol)
   Genes: HMPREF0772_RS10630 and HMPREF0772_RS09900

60. 1-octadec-7-enoyl-sn-glycerol 3-phosphate O-acyltransferase (n-C18:1) (AGPAT181), EC 2.3.1.51
   1-octadec-11-enoyl-sn-glycerol 3-phosphate + cis-octadec-11-enoyl-[acyl-carrier protein] (n-C18:1) -> acyl carrier protein + 1,2-dioctadec-11-enoyl-sn-glycerol 3-phosphate  (cytosol)
   Genes: HMPREF0772_RS07655

61. CDP-diacylglycerol synthetase (n-C18:1) (DASYN181), EC 2.7.7.41
   CTP + H+ + 1,2-dioctadec-11-enoyl-sn-glycerol 3-phosphate -> CDP-1,2-dioctadec-11-enoylglycerol + Diphosphate  (cytosol)
   Genes: HMPREF0772_RS10450

62. Phosphatidylglycerol synthase (n-C18:1) (PGSA181), EC 2.7.8.5
   CDP-1,2-dioctadec-11-enoylglycerol + Glycerol 3-phosphate -> CMP + H+ + Phosphatidylglycerophosphate (dioctadec-11-enoyl, n-C18:1)  (cytosol)
   Genes: HMPREF0772_RS10340

63. Lysophospholipase L1 (2-acylglycerophosphotidate, n-C18:1) (LPLIPAL1A181), EC 3.1.1.5
   1-octadec-11-enoyl-sn-glycerol 3-phosphate + H2O -> Glycerol 3-phosphate + H+ + octadecenoate (n-C18:1)  (cytosol)
   Genes: HMPREF0772_RS07455

64. anteisopentadecanoyl-glycerol-3-phosphate O-acyltransferase (G3PATAI15), EC 2.3.1.15
   fa4coa,Anteiso-C15:0 CoA Anteisopentadecanoyl-CoA + Glycerol 3-phosphate + H+ -> 1-anteisopentadecanoyl-sn-glycerol 3-phosphate (12-methyl-tetradecanoyl, anteiso-C15) + CoA  (cytosol)
   Genes: HMPREF0772_RS09900 and HMPREF0772_RS10630

65. anteisopentadecanoyl-1-acylglycerol-3-phosphate O-acyltransferase (ACOAAGPATAI15), EC 2.3.1.51
   1-anteisopentadecanoyl-sn-glycerol 3-phosphate (12-methyl-tetradecanoyl, anteiso-C15) + fa4coa,Anteiso-C15:0 CoA Anteisopentadecanoyl-CoA -> CoA + H+ + 1,2-dianteisopentadecanoyl-sn-glycerol 3-phosphate (12-methyl-tetradecanoyl, anteiso-C15)  (cytosol)
   Genes: HMPREF0772_RS07655

66. anteisopentadecanoyl-phosphatidate cytidylyltransferase (DASYNAI15), EC 2.7.7.41
   CTP + H+ + 1,2-dianteisopentadecanoyl-sn-glycerol 3-phosphate (12-methyl-tetradecanoyl, anteiso-C15) -> CDP-1,2-dianteisopentadecanoylglycerol (12-methyl-tetradecanoyl, anteiso-C15) + Diphosphate  (cytosol)
   Genes: HMPREF0772_RS10450

67. anteisopentadecanoyl-CDPdiacylglycerolsn-glycerol-3-phosphate 3-phosphatidyltransferase (PGSAAI15), EC 2.7.8.5
   CDP-1,2-dianteisopentadecanoylglycerol (12-methyl-tetradecanoyl, anteiso-C15) + Glycerol 3-phosphate -> CMP + H+ + Phosphatidylglycerophosphate (12-methyl-tetradecanoyl, anteiso-C15)  (cytosol)
   Genes: HMPREF0772_RS10340

68. anteisoheptadecanoyl-glycerol-3-phosphate O-acyltransferase (G3PATAI17), EC 2.3.1.15
   fa12coa,Anteiso-C17:0 CoA Anteisoheptadecanoyl-CoA + Glycerol 3-phosphate -> 1-anteisoheptadecanoyl-sn-glycerol 3-phosphate (14-methyl-hexadecanoyl, anteiso-C17) + CoA  (cytosol)
   Genes: HMPREF0772_RS09900 and HMPREF0772_RS10630

69. anteisoheptadecanoyl-1-acylglycerol-3-phosphate O-acyltransferase (ACOAAGPATAI17), EC 2.3.1.51
   1-anteisoheptadecanoyl-sn-glycerol 3-phosphate (14-methyl-hexadecanoyl, anteiso-C17) + fa12coa,Anteiso-C17:0 CoA Anteisoheptadecanoyl-CoA -> CoA + 1,2-dianteisoheptadecanoyl-sn-glycerol 3-phosphate (14-methyl-hexadecanoyl, anteiso-C17)  (cytosol)
   Genes: HMPREF0772_RS07655

70. anteisoheptadecanoyl-phosphatidate cytidylyltransferase (DASYNAI17), EC 2.7.7.41
   CTP + H+ + 1,2-dianteisoheptadecanoyl-sn-glycerol 3-phosphate (14-methyl-hexadecanoyl, anteiso-C17) -> CDP-1,2-dianteisoheptadecanoylglycerol (14-methyl-hexadecanoyl, anteiso-C17) + Diphosphate  (cytosol)
   Genes: HMPREF0772_RS10450

71. anteisoheptadecanoyl-CDPdiacylglycerolsn-glycerol-3-phosphate 3-phosphatidyltransferase (PGSAAI17), EC 2.7.8.5
   CDP-1,2-dianteisoheptadecanoylglycerol (14-methyl-hexadecanoyl, anteiso-C17) + Glycerol 3-phosphate -> CMP + H+ + Phosphatidylglycerophosphate (14-methyl-hexadecanoyl, anteiso-C17)  (cytosol)
   Genes: HMPREF0772_RS10340

72. anteisoheptadecanoyl-Phosphatidylglycerophosphate phosphohydrolase (PGPPAI17), EC 3.1.3.27
   H2O + Phosphatidylglycerophosphate (14-methyl-hexadecanoyl, anteiso-C17) -> Phosphatidylglycerol (14-methyl-hexadecanoyl, anteiso-C17) + phosphate  (cytosol)

73. anteisoheptadecanoyl-CDPdiacylglycerol-serine O-phosphatidyltransferase (PSSAAI17), EC 2.7.8.8
   CDP-1,2-dianteisoheptadecanoylglycerol (14-methyl-hexadecanoyl, anteiso-C17) + L-serine -> CMP + H+ + Phosphatidylserine (14-methyl-hexadecanoyl, anteiso-C17)  (cytosol)

74. anteisoheptadecanoyl-phosphatidylserine decarboxylase (PSDAI17), EC 4.1.1.65
   H+ + Phosphatidylserine (14-methyl-hexadecanoyl, anteiso-C17) -> CO2 + Phosphatidylethanolamine (14-methyl-hexadecanoyl, anteiso-C17)  (cytosol)

75. anteisoheptadecanoyl-phosphatidic acid phosphatase (PAAI17P), EC 3.1.3.4
   H2O + 1,2-dianteisoheptadecanoyl-sn-glycerol 3-phosphate (14-methyl-hexadecanoyl, anteiso-C17) -> 1,2-Dianteisoheptadecanoyl-sn-glycerol + phosphate  (cytosol)

76. anteisoheptadecanoyl-UDP-glucosyltransferase (monoglucosyl) (AIHDUDPMG)
   1,2-Dianteisoheptadecanoyl-sn-glycerol + UDPglucose <-> H+ + Monoglucosyl-1,2 dianteisoheptadecanoylglycerol + UDP  (cytosol)
   Genes: HMPREF0772_RS11765

77. anteisoheptadecanoyl-UDP-glucosyltransferase (diglucosyl) (AIHDUPDG)
   Monoglucosyl-1,2 dianteisoheptadecanoylglycerol + UDPglucose <-> Diglucosyl-1,2 dianteisoheptadecanoylglycerol + H+ + UDP  (cytosol)
   Genes: HMPREF0772_RS11765

78. anteisoheptadecanoyl-Diacylglycerol kinase (IAHDGK), EC 2.7.1.107
   1,2-Dianteisoheptadecanoyl-sn-glycerol + ATP -> ADP + H+ + 1,2-dianteisoheptadecanoyl-sn-glycerol 3-phosphate (14-methyl-hexadecanoyl, anteiso-C17)  (cytosol)
   Genes: HMPREF0772_RS08440

79. isotetradecanoyl-glycerol-3-phosphate O-acyltransferase (G3PATI14), EC 2.3.1.15
   Glycerol 3-phosphate + H+ + fa1coa,Iso-C14:0 CoA Isotetradecanoyl-CoA -> 1-isotetradecanoyl-sn-glycerol 3-phosphate (12-methyl-tridecanoyl, iso-C14) + CoA  (cytosol)
   Genes: HMPREF0772_RS09900 and HMPREF0772_RS10630

80. isotetradecanoyl-1-acylglycerol-3-phosphate O-acyltransferase (ACOAAGPATI14), EC 2.3.1.51
   1-isotetradecanoyl-sn-glycerol 3-phosphate (12-methyl-tridecanoyl, iso-C14) + fa1coa,Iso-C14:0 CoA Isotetradecanoyl-CoA -> CoA + H+ + 1,2-diisotetradecanoyl-sn-glycerol 3-phosphate (12-methyl-tridecanoyl, iso-C14)  (cytosol)
   Genes: HMPREF0772_RS07655